A KEGG organism pathway
Organism: Streptomyces sp. CdTB01 (Prokaryotes > Bacteria > Actinomycetota > Streptomyces)
Projected from a reference pathway through KEGG orthologs, so not all of it need apply to this organism.

Reaction sequence 1
1. D-Fructose 6-phosphate => D-Glucosamine 6-phosphate. L-Glutamine + D-Fructose 6-phosphate <=> L-Glutamate + D-Glucosamine 6-phosphate (R00768, EC 2.6.1.16). Catalysed by glutamine---fructose-6-phosphate transaminase (isomerizing): AS200_17545, AS200_20110, AS200_28420.
2. D-Glucosamine 6-phosphate <=> alpha-D-Glucosamine 1-phosphate. alpha-D-Glucosamine 1-phosphate <=> D-Glucosamine 6-phosphate (R02060, EC 5.4.2.10). Catalysed by phosphoglucosamine mutase: AS200_20125.
3. alpha-D-Glucosamine 1-phosphate => N-Acetyl-alpha-D-glucosamine 1-phosphate. Acetyl-CoA + alpha-D-Glucosamine 1-phosphate <=> CoA + N-Acetyl-alpha-D-glucosamine 1-phosphate (R05332, EC 2.3.1.157). Catalysed by bifunctional UDP-N-acetylglucosamine pyrophosphorylase / glucosamine-1-phosphate N-acetyltransferase: glmU (AS200_26760).
4. N-Acetyl-alpha-D-glucosamine 1-phosphate => UDP-N-acetyl-alpha-D-glucosamine. UTP + N-Acetyl-alpha-D-glucosamine 1-phosphate <=> Diphosphate + UDP-N-acetyl-alpha-D-glucosamine (R00416, EC 2.7.7.23). Catalysed by bifunctional UDP-N-acetylglucosamine pyrophosphorylase / glucosamine-1-phosphate N-acetyltransferase: glmU.
5. UDP-N-acetyl-alpha-D-glucosamine => UDP-N-acetyl-3-(1-carboxyvinyl)-D-glucosamine. Phosphoenolpyruvate + UDP-N-acetyl-alpha-D-glucosamine <=> UDP-N-acetyl-3-(1-carboxyvinyl)-D-glucosamine + Orthophosphate (R00660, EC 2.5.1.7). Catalysed by UDP-N-acetylglucosamine 1-carboxyvinyltransferase: AS200_12455, AS200_27675.
6. UDP-N-acetyl-3-(1-carboxyvinyl)-D-glucosamine => UDP-N-acetylmuramate. UDP-N-acetylmuramate + NAD+ <=> UDP-N-acetyl-3-(1-carboxyvinyl)-D-glucosamine + NADH + H+ (R03191, EC 1.3.1.98). Catalysed by UDP-N-acetylmuramate dehydrogenase: AS200_20405. Alternatively: UDP-N-acetylmuramate + NADP+ <=> UDP-N-acetyl-3-(1-carboxyvinyl)-D-glucosamine + NADPH + H+ (R03192, EC 1.3.1.98). Catalysed by UDP-N-acetylmuramate dehydrogenase: AS200_20405.

Reaction sequence 2
1. alpha-D-Glucose => alpha-D-Glucose 6-phosphate. ATP + alpha-D-Glucose <=> ADP + alpha-D-Glucose 6-phosphate (R01786, EC 2.7.1.2). Catalysed by glucokinase: AS200_11190, AS200_25405, AS200_32260, AS200_38440. Alternatively: Polyphosphate + alpha-D-Glucose <=> Polyphosphate + alpha-D-Glucose 6-phosphate (R02189, EC 2.7.1.63). Catalysed by polyphosphate glucokinase: AS200_18530.
2. alpha-D-Glucose 6-phosphate <=> D-Glucose 1-phosphate. D-Glucose 1-phosphate <=> alpha-D-Glucose 6-phosphate (R00959, EC 5.4.2.2). Catalysed by phosphoglucomutase: AS200_05520.
3. D-Glucose 1-phosphate <=> UDP-glucose. UTP + D-Glucose 1-phosphate <=> Diphosphate + UDP-glucose (R00289, EC 2.7.7.9). Catalysed by UTP--glucose-1-phosphate uridylyltransferase: AS200_25530, AS200_26425, AS200_37170.

Reaction sequence 3
1. D-Fructose 6-phosphate <=> D-Mannose 6-phosphate. D-Mannose 6-phosphate <=> D-Fructose 6-phosphate (R00772, EC 5.3.1.8). Catalysed by mannose-6-phosphate isomerase: AS200_27320.
2. D-Mannose 6-phosphate <=> D-Mannose 1-phosphate (R01818, EC 5.4.2.8). Catalysed by phosphomannomutase: AS200_19165, manB (AS200_27310); mannose-1-phosphate guanylyltransferase / phosphomannomutase: AS200_36770.
3. D-Mannose 1-phosphate <=> GDP-mannose. GTP + D-Mannose 1-phosphate <=> Diphosphate + GDP-mannose (R00885, EC 2.7.7.13). Catalysed by mannose-1-phosphate guanylyltransferase: AS200_27255; mannose-1-phosphate guanylyltransferase / phosphomannomutase: AS200_36770.

Reaction sequence 4
1. alpha-D-Galactose => alpha-D-Galactose 1-phosphate. ATP + alpha-D-Galactose <=> ADP + alpha-D-Galactose 1-phosphate (R01092, EC 2.7.1.6). Catalysed by galactokinase: AS200_26690.
2. alpha-D-Galactose 1-phosphate <=> UDP-alpha-D-galactose. UDP-glucose + alpha-D-Galactose 1-phosphate <=> D-Glucose 1-phosphate + UDP-alpha-D-galactose (R00955, EC 2.7.7.12). Catalysed by UDPglucose--hexose-1-phosphate uridylyltransferase: AS200_14820, AS200_26680.

Further reactions
UDP-glucose => UDP-glucuronate. UDP-glucose + H2O + 2 NAD+ <=> UDP-glucuronate + 2 NADH + 2 H+ (R00286, EC 1.1.1.22). Catalysed by UDPglucose 6-dehydrogenase: AS200_02135, AS200_08490, AS200_27185.
UDP-glucose <=> UDP-alpha-D-galactose (R00291, EC 5.1.3.2). Catalysed by UDP-glucose 4-epimerase: AS200_09050, AS200_21430, AS200_26685, AS200_27475.
D-Glucosamine 6-phosphate => D-Fructose 6-phosphate. D-Glucosamine 6-phosphate + H2O <=> D-Fructose 6-phosphate + Ammonia (R00765, EC 3.5.99.6). Catalysed by glucosamine-6-phosphate deaminase: AS200_17550.
UDP-N-acetyl-alpha-D-glucosamine <=> UDP-N-acetyl-D-mannosamine (R00420, EC 5.1.3.14). Catalysed by UDP-N-acetylglucosamine 2-epimerase (non-hydrolysing): AS200_07400, AS200_32805.
Chitin => N-Acetyl-D-glucosamine. Chitin + H2O <=> N-Acetyl-D-glucosamine + Chitin (R01206, EC 3.2.1.14). Catalysed by chitinase: AS200_16610, AS200_36505.
N-Acetyl-D-glucosamine 6-phosphate => D-Glucosamine 6-phosphate. N-Acetyl-D-glucosamine 6-phosphate + H2O <=> D-Glucosamine 6-phosphate + Acetate (R02059, EC 3.5.1.25). Catalysed by N-acetylglucosamine-6-phosphate deacetylase: AS200_25400.
N-Acetyl-D-glucosamine => N-Acetyl-D-glucosamine 6-phosphate. Protein N(pi)-phospho-L-histidine + N-Acetyl-D-glucosamine <=> Protein histidine + N-Acetyl-D-glucosamine 6-phosphate (R05199, EC 2.7.1.193). Catalysed by sugar PTS system EIIA component: AS200_36745; N-acetylglucosamine PTS system EIICBA or EIICB component: AS200_27900, AS200_27905.
Chitosan => D-Glucosaminide. Chitosan + H2O <=> D-Glucosaminide + Chitosan (R02833, EC 3.2.1.132). Catalysed by chitosanase: AS200_05585.
D-Glucosaminide => D-Glucosamine. D-Glucosamine + D-Glucosaminide <=> D-Glucosaminide + H2O (R01966, EC 3.2.1.165). Catalysed by exo-1,4-beta-D-glucosaminidase: AS200_40475.
Chitin => Chitobiose. Chitin + H2O <=> Chitobiose + Chitin (R02334, EC 3.2.1.14). Catalysed by chitinase: AS200_16610, AS200_36505.
Chitobiose => N-Acetyl-D-glucosamine. Chitobiose + H2O <=> 2 N-Acetyl-D-glucosamine (R00022, EC 3.2.1.52). Catalysed by beta-N-acetylhexosaminidase: AS200_12165, AS200_17555, AS200_28570; hexosaminidase: AS200_19415, AS200_27690, AS200_28435.
N-Acetylmuramic acid 6-phosphate <=> N-Acetyl-D-glucosamine 6-phosphate. (R)-Lactate + N-Acetyl-D-glucosamine 6-phosphate <=> N-Acetylmuramic acid 6-phosphate + H2O (R08555, EC 4.2.1.126). Catalysed by N-acetylmuramic acid 6-phosphate etherase: AS200_25470.
N-Acetylmuramate => N-Acetylmuramic acid 6-phosphate. N-Acetylmuramate + Protein N(pi)-phospho-L-histidine <=> N-Acetylmuramic acid 6-phosphate + Protein histidine (R08559, EC 2.7.1.192). Catalysed by sugar PTS system EIIA component: AS200_36745.
alpha-D-Glucose 6-phosphate <=> beta-D-Fructose 6-phosphate (R02740, EC 5.3.1.9). Catalysed by glucose-6-phosphate isomerase: AS200_10050, AS200_33390.
alpha-D-Glucose 6-phosphate <=> D-Fructose 6-phosphate (R13199, EC 5.3.1.9). Catalysed by glucose-6-phosphate isomerase: AS200_10050, AS200_33390.
D-Glucose 1-phosphate <=> ADP-glucose. ATP + D-Glucose 1-phosphate <=> Diphosphate + ADP-glucose (R00948, EC 2.7.7.27). Catalysed by glucose-1-phosphate adenylyltransferase: AS200_08025.
D-Glucose 1-phosphate => dTDP-glucose. dTTP + D-Glucose 1-phosphate <=> Diphosphate + dTDP-glucose (R02328, EC 2.7.7.24). Catalysed by glucose-1-phosphate thymidylyltransferase: AS200_01185, AS200_07375, AS200_43750.
1,4-beta-D-Xylan => D-Xylose. D-Xylose + 1,4-beta-D-Xylan <=> 1,4-beta-D-Xylan + H2O (R01433, EC 3.2.1.37). Catalysed by xylan 1,4-beta-xylosidase: AS200_05360.
Arabinan => L-Arabinose. Arabinan + H2O <=> Arabinan + L-Arabinose (R01762, EC 3.2.1.55). Catalysed by alpha-L-arabinofuranosidase: AS200_07520, AS200_30460; non-reducing end alpha-L-arabinofuranosidase: AS200_04765, AS200_04775, AS200_04790, AS200_31165, AS200_42175.
D-Fructose => D-Fructose 6-phosphate. ATP + D-Fructose <=> ADP + D-Fructose 6-phosphate (R00760, EC 2.7.1.4). Catalysed by fructokinase: AS200_33315.
D-Glucose => alpha-D-Glucose 6-phosphate. Protein N(pi)-phospho-L-histidine + D-Glucose <=> Protein histidine + alpha-D-Glucose 6-phosphate (R02738, EC 2.7.1.199). Catalysed by sugar PTS system EIIA component: AS200_36745.

Name of this pathway: Amino sugar and nucleotide sugar metabolism - Streptomyces sp. CdTB01
KEGG pathway scx00520
Class: Metabolism > Glycan biosynthesis and metabolism

Modules complete in this genome
UDP-Glc biosynthesis, Glc => UDP-Glc (M00549)
UDP-Gal biosynthesis, Gal => UDP-Gal (M00554)
UDP-GlcNAc biosynthesis, prokaryotes, Fru-6P => UDP-GlcNAc (M00909)
UDP-MurNAc biosynthesis, Fru-6P => UDP-MurNAc (M00995)
GDP-Man biosynthesis, Fru-6P => GDP-Man (M01000)
